Transport reactions in Homo sapiens (part 4 of 10)
Subsystem of model (SysBioChalmers/EnzymeConstrained_humanModels), a genome-scale metabolic model of Homo sapiens. It holds 1850 reactions and 357 genes.

530. HMR_5641
   Na+ [extracellular] + proline [cytosol] + serine [extracellular] → Na+ [cytosol] + proline [extracellular] + serine [cytosol]
   Genes: SLC7A6 or SLC7A5
   Evidence: PMID 14770309, 14770310

531. HMR_5527
   proline [cytosol] + tryptophan [extracellular] ⇌ proline [extracellular] + tryptophan [cytosol]
   Genes: SLC7A5 or ABCA1
   Evidence: PMID 14770309, 14770310

532. HMR_5544
   proline [cytosol] + tyrosine [extracellular] ⇌ proline [extracellular] + tyrosine [cytosol]
   Genes: SLC7A5
   Evidence: PMID 14770309, 14770310

533. HMR_5564
   proline [cytosol] + valine [extracellular] ⇌ proline [extracellular] + valine [cytosol]
   Genes: SLC7A5
   Evidence: PMID 14770309, 14770310

534. HMR_5565
   proline [cytosol] + threonine [extracellular] ⇌ proline [extracellular] + threonine [cytosol]
   Genes: SLC7A5
   Evidence: PMID 14770309, 14770310

535. HMR_5740
   Na+ [extracellular] + proline [extracellular] + serine [cytosol] → Na+ [cytosol] + proline [cytosol] + serine [extracellular]
   Genes: SLC7A6
   Evidence: PMID 14770309, 14770310

536. HMR_5656
   methionine [extracellular] + Na+ [extracellular] + proline [cytosol] → methionine [cytosol] + Na+ [cytosol] + proline [extracellular]
   Genes: SLC7A6 or SLC7A5
   Evidence: PMID 14770309, 14770310

537. HMR_5741
   methionine [cytosol] + Na+ [extracellular] + proline [extracellular] → methionine [extracellular] + Na+ [cytosol] + proline [cytosol]
   Genes: SLC7A6
   Evidence: PMID 14770309, 14770310

538. HMR_5658
   methionine [extracellular] + Na+ [extracellular] + valine [cytosol] → methionine [cytosol] + Na+ [cytosol] + valine [extracellular]
   Genes: SLC7A6 or SLC7A5
   Evidence: PMID 14770309, 14770310

539. HMR_5771
   methionine [cytosol] + Na+ [extracellular] + valine [extracellular] → methionine [extracellular] + Na+ [cytosol] + valine [cytosol]
   Genes: SLC7A6
   Evidence: PMID 14770309, 14770310

540. HMR_5659
   methionine [extracellular] + Na+ [extracellular] + threonine [cytosol] → methionine [cytosol] + Na+ [cytosol] + threonine [extracellular]
   Genes: SLC7A6 or SLC7A5
   Evidence: PMID 14770309, 14770310

541. HMR_5786
   methionine [cytosol] + Na+ [extracellular] + threonine [extracellular] → methionine [extracellular] + Na+ [cytosol] + threonine [cytosol]
   Genes: SLC7A6
   Evidence: PMID 14770309, 14770310

542. HMR_5847
   lysine [cytosol] + methionine [extracellular] + Na+ [extracellular] → lysine [extracellular] + methionine [cytosol] + Na+ [cytosol]
   Genes: SLC7A6
   Evidence: PMID 14770309, 14770310

543. HMR_5848
   arginine [cytosol] + methionine [extracellular] + Na+ [extracellular] → arginine [extracellular] + methionine [cytosol] + Na+ [cytosol]
   Genes: SLC7A6
   Evidence: PMID 14770309, 14770310

544. HMR_5849
   methionine [extracellular] + Na+ [extracellular] + ornithine [cytosol] → methionine [cytosol] + Na+ [cytosol] + ornithine [extracellular]
   Genes: SLC7A6
   Evidence: PMID 14770309, 14770310

545. HMR_5850
   histidine [cytosol] + methionine [extracellular] + Na+ [extracellular] → histidine [extracellular] + methionine [cytosol] + Na+ [cytosol]
   Genes: SLC7A6
   Evidence: PMID 14770309, 14770310

546. HMR_5851
   citrulline [cytosol] + methionine [extracellular] + Na+ [extracellular] → citrulline [extracellular] + methionine [cytosol] + Na+ [cytosol]
   Genes: SLC7A6
   Evidence: PMID 14770309, 14770310

547. HMR_9597
   chloride [extracellular] + methionine [extracellular] + 2 Na+ [extracellular] → chloride [cytosol] + methionine [cytosol] + 2 Na+ [cytosol]
   Genes: SLC6A9 or SLC6A14

548. Transport of Methionine by Y+Lat1 Or Y+Lat2 with Symporter of H (METyLATthc)
   arginine [cytosol] + H+ [extracellular] + methionine [extracellular] → arginine [extracellular] + H+ [cytosol] + methionine [cytosol]
   Genes: (SLC7A6 and SLC3A2) or (SLC7A7 and SLC3A2)
   Evidence: PMID 11546643, 18195088

549. HMR_5530
   threonine [cytosol] + tryptophan [extracellular] ⇌ threonine [extracellular] + tryptophan [cytosol]
   Genes: SLC7A5 or ABCA1
   Evidence: PMID 14770309, 14770310

550. HMR_5091
   threonine [extracellular] → threonine [cytosol]
   Genes: (SLC7A8 and SLC3A2) or SLC7A2 or SLC7A5 or SLC36A1 or SLC7A1 or SLC43A1 or SLC7A7 or SLC43A2
   Evidence: PMID 12930836, 16288981, 911815, 10049700, 10574970, 11389679, 11557028, 11564694, 12824232, 14574404

551. HMR_5547
   threonine [cytosol] + tyrosine [extracellular] ⇌ threonine [extracellular] + tyrosine [cytosol]
   Genes: SLC7A5
   Evidence: PMID 14770309, 14770310

552. HMR_5326
   Na+ [extracellular] + threonine [extracellular] → Na+ [cytosol] + threonine [cytosol]
   Genes: SLC6A15 or SLC38A1 or SLC38A2 or SLC6A14
   Evidence: PMID 12845534, 10823827, 11452978, 15632147

553. HMR_5572
   threonine [cytosol] + valine [extracellular] ⇌ threonine [extracellular] + valine [cytosol]
   Genes: SLC7A5
   Evidence: PMID 14770309, 14770310

554. HMR_5785
   Na+ [extracellular] + serine [cytosol] + threonine [extracellular] → Na+ [cytosol] + serine [extracellular] + threonine [cytosol]
   Genes: SLC7A6 or SLC1A5 or SLC1A4
   Evidence: PMID 14770309, 14770310

555. HMR_5643
   Na+ [extracellular] + serine [extracellular] + valine [cytosol] → Na+ [cytosol] + serine [cytosol] + valine [extracellular]
   Genes: SLC7A6 or SLC7A5
   Evidence: PMID 14770309, 14770310

556. HMR_5770
   Na+ [extracellular] + serine [cytosol] + valine [extracellular] → Na+ [cytosol] + serine [extracellular] + valine [cytosol]
   Genes: SLC7A6
   Evidence: PMID 14770309, 14770310

557. HMR_5644
   Na+ [extracellular] + serine [extracellular] + threonine [cytosol] → Na+ [cytosol] + serine [cytosol] + threonine [extracellular]
   Genes: SLC7A6 or SLC1A5 or SLC1A4
   Evidence: PMID 14770309, 14770310

558. HMR_5787
   Na+ [extracellular] + threonine [extracellular] + tryptophan [cytosol] → Na+ [cytosol] + threonine [cytosol] + tryptophan [extracellular]
   Genes: SLC7A6
   Evidence: PMID 14770309, 14770310

559. HMR_5674
   Na+ [extracellular] + threonine [cytosol] + tryptophan [extracellular] → Na+ [cytosol] + threonine [extracellular] + tryptophan [cytosol]
   Genes: SLC7A6 or SLC7A5
   Evidence: PMID 14770309, 14770310

560. HMR_5789
   Na+ [extracellular] + threonine [extracellular] + tyrosine [cytosol] → Na+ [cytosol] + threonine [cytosol] + tyrosine [extracellular]
   Genes: SLC7A6
   Evidence: PMID 14770309, 14770310

561. HMR_5704
   Na+ [extracellular] + threonine [cytosol] + tyrosine [extracellular] → Na+ [cytosol] + threonine [extracellular] + tyrosine [cytosol]
   Genes: SLC7A6
   Evidence: PMID 14770309, 14770310

562. HMR_5792
   Na+ [extracellular] + proline [cytosol] + threonine [extracellular] → Na+ [cytosol] + proline [extracellular] + threonine [cytosol]
   Genes: SLC7A6
   Evidence: PMID 14770309, 14770310

563. HMR_5742
   Na+ [extracellular] + proline [extracellular] + tryptophan [cytosol] → Na+ [cytosol] + proline [cytosol] + tryptophan [extracellular]
   Genes: SLC7A6
   Evidence: PMID 14770309, 14770310

564. HMR_5671
   Na+ [extracellular] + proline [cytosol] + tryptophan [extracellular] → Na+ [cytosol] + proline [extracellular] + tryptophan [cytosol]
   Genes: SLC7A6 or SLC7A5
   Evidence: PMID 14770309, 14770310

565. HMR_5744
   Na+ [extracellular] + proline [extracellular] + tyrosine [cytosol] → Na+ [cytosol] + proline [cytosol] + tyrosine [extracellular]
   Genes: SLC7A6
   Evidence: PMID 14770309, 14770310

566. HMR_5701
   Na+ [extracellular] + proline [cytosol] + tyrosine [extracellular] → Na+ [cytosol] + proline [extracellular] + tyrosine [cytosol]
   Genes: SLC7A6
   Evidence: PMID 14770309, 14770310

567. HMR_5748
   Na+ [extracellular] + proline [extracellular] + valine [cytosol] → Na+ [cytosol] + proline [cytosol] + valine [extracellular]
   Genes: SLC7A6
   Evidence: PMID 14770309, 14770310

568. HMR_5777
   Na+ [extracellular] + proline [cytosol] + valine [extracellular] → Na+ [cytosol] + proline [extracellular] + valine [cytosol]
   Genes: SLC7A6
   Evidence: PMID 14770309, 14770310

569. HMR_5749
   Na+ [extracellular] + proline [extracellular] + threonine [cytosol] → Na+ [cytosol] + proline [cytosol] + threonine [extracellular]
   Genes: SLC7A6
   Evidence: PMID 14770309, 14770310

570. Transport of L-Proline   via Proton Symport, Reversible, Lysosomal (PROt2rL), EC 1.14.11.2
   H+ [lysosome] + proline [lysosome] ⇌ H+ [cytosol] + proline [cytosol]
   Genes: SLC36A1
   Evidence: PMID 11390972, 11959859

571. Aspartate Intake by System Asct-1 Transporter (ASPPROASCT1)
   aspartate [extracellular] + Na+ [extracellular] + proline [cytosol] → aspartate [cytosol] + Na+ [cytosol] + proline [extracellular]
   Genes: SLC1A4
   Evidence: PMID 14502423, 11824937

572. HMR_3863
   3-sulfinoalanine [cytosol] + aspartate [mitochondria] ⇌ 3-sulfinoalanine [mitochondria] + aspartate [cytosol]
   Genes: SLC25A13 or SLC25A12

573. HMR 3864 (HMR_3864)
   3-sulfinoalanine [mitochondria] + glutamate [cytosol] + H+ [inner mitochondria] → 3-sulfinoalanine [cytosol] + glutamate [mitochondria] + H+ [mitochondria]
   Genes: SLC25A13 or SLC25A12

574. HMR_5877
   lysine [cytosol] + Na+ [extracellular] + proline [extracellular] → lysine [extracellular] + Na+ [cytosol] + proline [cytosol]
   Genes: SLC7A6
   Evidence: PMID 14770309, 14770310

575. Glutamate Intake by System Asct-1 Transporter (GLUPROASCT1)
   glutamate [extracellular] + Na+ [extracellular] + proline [cytosol] → glutamate [cytosol] + Na+ [cytosol] + proline [extracellular]
   Genes: SLC1A4
   Evidence: PMID 14502423, 11824937

576. HMR_4931
   cystine [extracellular] + glutamate [cytosol] → cystine [cytosol] + glutamate [extracellular]
   Genes: SLC7A11 and SLC3A2
   Evidence: PMID 14770309, 14770310

577. HMR_4932
   glutamate [extracellular] + H+ [extracellular] + K+ [cytosol] + 3 Na+ [extracellular] → glutamate [cytosol] + H+ [cytosol] + K+ [extracellular] + 3 Na+ [cytosol]
   Genes: SLC1A3 or SLC1A7
   Evidence: PMID 14530974

578. HMR_3825
   aspartate [mitochondria] + glutamate [cytosol] + H+ [inner mitochondria] → aspartate [cytosol] + glutamate [mitochondria] + H+ [mitochondria]
   Genes: SLC25A13 or SLC25A12
   Evidence: PMID 14598172, 18406340

579. HMR_5122
   glutamate [cytosol] + H+ [cytosol] → glutamate [mitochondria] + H+ [mitochondria]
   Genes: SLC25A22 or SLC25A18
   Evidence: PMID 14598172, 8132483

580. HMR_5330
   glutamate [extracellular] + Na+ [extracellular] → glutamate [cytosol] + Na+ [cytosol]
   Genes: SLC1A3 or SLC1A7 or SLC25A20
   Evidence: PMID 10823827

581. HMR_5878
   arginine [cytosol] + Na+ [extracellular] + proline [extracellular] → arginine [extracellular] + Na+ [cytosol] + proline [cytosol]
   Genes: SLC7A6
   Evidence: PMID 14770309, 14770310

582. HMR_5879
   Na+ [extracellular] + ornithine [cytosol] + proline [extracellular] → Na+ [cytosol] + ornithine [extracellular] + proline [cytosol]
   Genes: SLC7A6
   Evidence: PMID 14770309, 14770310

583. HMR_5880
   histidine [cytosol] + Na+ [extracellular] + proline [extracellular] → histidine [extracellular] + Na+ [cytosol] + proline [cytosol]
   Genes: SLC7A6
   Evidence: PMID 14770309, 14770310

584. HMR_5881
   citrulline [cytosol] + Na+ [extracellular] + proline [extracellular] → citrulline [extracellular] + Na+ [cytosol] + proline [cytosol]
   Genes: SLC7A6
   Evidence: PMID 14770309, 14770310

585. HMR_6373
   H+ [extracellular] + proline [extracellular] → H+ [cytosol] + proline [cytosol]
   Genes: SLC36A1 or SLC36A4
   Evidence: PMID 12748860

586. HMR_5794
   Na+ [extracellular] + threonine [extracellular] + valine [cytosol] → Na+ [cytosol] + threonine [cytosol] + valine [extracellular]
   Genes: SLC7A6
   Evidence: PMID 14770309, 14770310

587. HMR_5779
   Na+ [extracellular] + threonine [cytosol] + valine [extracellular] → Na+ [cytosol] + threonine [extracellular] + valine [cytosol]
   Genes: SLC7A6
   Evidence: PMID 14770309, 14770310

588. HMR_5892
   lysine [cytosol] + Na+ [extracellular] + threonine [extracellular] → lysine [extracellular] + Na+ [cytosol] + threonine [cytosol]
   Genes: SLC7A6
   Evidence: PMID 14770309, 14770310

589. HMR_5893
   arginine [cytosol] + Na+ [extracellular] + threonine [extracellular] → arginine [extracellular] + Na+ [cytosol] + threonine [cytosol]
   Genes: SLC7A6
   Evidence: PMID 14770309, 14770310

590. HMR_5894
   Na+ [extracellular] + ornithine [cytosol] + threonine [extracellular] → Na+ [cytosol] + ornithine [extracellular] + threonine [cytosol]
   Genes: SLC7A6
   Evidence: PMID 14770309, 14770310

591. HMR_5895
   histidine [cytosol] + Na+ [extracellular] + threonine [extracellular] → histidine [extracellular] + Na+ [cytosol] + threonine [cytosol]
   Genes: SLC7A6
   Evidence: PMID 14770309, 14770310

592. HMR_5896
   citrulline [cytosol] + Na+ [extracellular] + threonine [extracellular] → citrulline [extracellular] + Na+ [cytosol] + threonine [cytosol]
   Genes: SLC7A6
   Evidence: PMID 14770309, 14770310

593. HMR_5089
   valine [cytosol] ⇌ valine [extracellular]
   Genes: (SLC7A8 and SLC3A2) or SLC7A2 or SLC7A5 or SLC36A1 or SLC7A1 or SLC43A1 or SLC7A7 or SLC43A2
   Evidence: PMID 12930836, 16288981, 911815, 10049700, 10574970, 11389679, 11557028, 11564694, 12824232, 14574404

594. HMR_5314
   Na+ [extracellular] + valine [extracellular] → Na+ [cytosol] + valine [cytosol]
   Genes: SLC6A15 or SLC6A14
   Evidence: PMID 12930836, 17322374

595. HMR_5529
   tryptophan [cytosol] + valine [extracellular] ⇌ tryptophan [extracellular] + valine [cytosol]
   Genes: SLC7A5 or ABCA1
   Evidence: PMID 14770309, 14770310

596. HMR_5080
   tryptophan [cytosol] ⇌ tryptophan [extracellular]
   Genes: (SLC7A8 and SLC3A2) or SLC7A2 or SLC7A5 or SLC36A1 or SLC7A1 or SLC43A1 or SLC7A7 or SLC43A2
   Evidence: PMID 12930836, 16288981, 911815, 10049700, 10574970, 11389679, 11557028, 11564694, 12824232, 14574404

597. HMR_5524
   tryptophan [cytosol] + tyrosine [extracellular] ⇌ tryptophan [extracellular] + tyrosine [cytosol]
   Genes: SLC7A5
   Evidence: PMID 14770309, 14770310

598. HMR_5668
   Na+ [extracellular] + tryptophan [extracellular] + tyrosine [cytosol] → Na+ [cytosol] + tryptophan [cytosol] + tyrosine [extracellular]
   Genes: SLC7A6 or SLC7A5
   Evidence: PMID 14770309, 14770310

599. HMR_5697
   Na+ [extracellular] + tryptophan [cytosol] + tyrosine [extracellular] → Na+ [cytosol] + tryptophan [extracellular] + tyrosine [cytosol]
   Genes: SLC7A6
   Evidence: PMID 14770309, 14770310

600. HMR_5673
   Na+ [extracellular] + tryptophan [extracellular] + valine [cytosol] → Na+ [cytosol] + tryptophan [cytosol] + valine [extracellular]
   Genes: SLC7A6 or SLC7A5
   Evidence: PMID 14770309, 14770310

601. HMR_5772
   Na+ [extracellular] + tryptophan [cytosol] + valine [extracellular] → Na+ [cytosol] + tryptophan [extracellular] + valine [cytosol]
   Genes: SLC7A6
   Evidence: PMID 14770309, 14770310

602. HMR_5852
   lysine [cytosol] + Na+ [extracellular] + tryptophan [extracellular] → lysine [extracellular] + Na+ [cytosol] + tryptophan [cytosol]
   Genes: SLC7A6
   Evidence: PMID 14770309, 14770310

603. Transport of 3-Hydroxy-L-Kynurenine (HKYNRtr)
   tryptophan [cytosol] + 3-hydroxy-L-kynurenine [extracellular] ⇌ 3-hydroxy-L-kynurenine [cytosol] + tryptophan [extracellular]
   Genes: SLC7A5

604. HMR_5853
   arginine [cytosol] + Na+ [extracellular] + tryptophan [extracellular] → arginine [extracellular] + Na+ [cytosol] + tryptophan [cytosol]
   Genes: SLC7A6
   Evidence: PMID 14770309, 14770310

605. HMR_5854
   Na+ [extracellular] + ornithine [cytosol] + tryptophan [extracellular] → Na+ [cytosol] + ornithine [extracellular] + tryptophan [cytosol]
   Genes: SLC7A6
   Evidence: PMID 14770309, 14770310

606. HMR_5855
   histidine [cytosol] + Na+ [extracellular] + tryptophan [extracellular] → histidine [extracellular] + Na+ [cytosol] + tryptophan [cytosol]
   Genes: SLC7A6
   Evidence: PMID 14770309, 14770310

607. HMR_5856
   citrulline [cytosol] + Na+ [extracellular] + tryptophan [extracellular] → citrulline [extracellular] + Na+ [cytosol] + tryptophan [cytosol]
   Genes: SLC7A6
   Evidence: PMID 14770309, 14770310

608. HMR_5546
   tyrosine [cytosol] + valine [extracellular] ⇌ tyrosine [extracellular] + valine [cytosol]
   Genes: SLC7A5
   Evidence: PMID 14770309, 14770310

609. HMR_5074
   tyrosine [cytosol] ⇌ tyrosine [extracellular]
   Genes: (SLC7A8 and SLC3A2) or SLC7A2 or SLC7A5 or SLC36A1 or SLC7A1 or SLC43A1 or SLC7A7 or SLC43A2
   Evidence: PMID 12930836, 16288981, 911815, 10049700, 10574970, 11389679, 11557028, 11564694, 12824232, 14574404

610. HMR_5703
   Na+ [extracellular] + tyrosine [extracellular] + valine [cytosol] → Na+ [cytosol] + tyrosine [cytosol] + valine [extracellular]
   Genes: SLC7A6
   Evidence: PMID 14770309, 14770310

611. HMR_5774
   Na+ [extracellular] + tyrosine [cytosol] + valine [extracellular] → Na+ [cytosol] + tyrosine [extracellular] + valine [cytosol]
   Genes: SLC7A6
   Evidence: PMID 14770309, 14770310

612. HMR_5862
   lysine [cytosol] + Na+ [extracellular] + tyrosine [extracellular] → lysine [extracellular] + Na+ [cytosol] + tyrosine [cytosol]
   Genes: SLC7A6
   Evidence: PMID 14770309, 14770310

613. Vesicular Transport (r1078)
   tyrosine [cytosol] → tyrosine [mitochondria]
   Evidence: PMID 10049700, 10574970, 11389679, 11557028, 11564694, 12824232, 12930836, 14574404, 16288981, 911815

614. HMR_5863
   arginine [cytosol] + Na+ [extracellular] + tyrosine [extracellular] → arginine [extracellular] + Na+ [cytosol] + tyrosine [cytosol]
   Genes: SLC7A6
   Evidence: PMID 14770309, 14770310

615. HMR_5864
   Na+ [extracellular] + ornithine [cytosol] + tyrosine [extracellular] → Na+ [cytosol] + ornithine [extracellular] + tyrosine [cytosol]
   Genes: SLC7A6
   Evidence: PMID 14770309, 14770310

616. HMR_5865
   histidine [cytosol] + Na+ [extracellular] + tyrosine [extracellular] → histidine [extracellular] + Na+ [cytosol] + tyrosine [cytosol]
   Genes: SLC7A6
   Evidence: PMID 14770309, 14770310

617. HMR_5866
   citrulline [cytosol] + Na+ [extracellular] + tyrosine [extracellular] → citrulline [extracellular] + Na+ [cytosol] + tyrosine [cytosol]
   Genes: SLC7A6
   Evidence: PMID 14770309, 14770310

618. HMR_5887
   lysine [cytosol] + Na+ [extracellular] + valine [extracellular] → lysine [extracellular] + Na+ [cytosol] + valine [cytosol]
   Genes: SLC7A6
   Evidence: PMID 14770309, 14770310

619. HMR_5888
   arginine [cytosol] + Na+ [extracellular] + valine [extracellular] → arginine [extracellular] + Na+ [cytosol] + valine [cytosol]
   Genes: SLC7A6
   Evidence: PMID 14770309, 14770310

620. HMR_5889
   Na+ [extracellular] + ornithine [cytosol] + valine [extracellular] → Na+ [cytosol] + ornithine [extracellular] + valine [cytosol]
   Genes: SLC7A6
   Evidence: PMID 14770309, 14770310

621. HMR_5890
   histidine [cytosol] + Na+ [extracellular] + valine [extracellular] → histidine [extracellular] + Na+ [cytosol] + valine [cytosol]
   Genes: SLC7A6
   Evidence: PMID 14770309, 14770310

622. HMR_5891
   citrulline [cytosol] + Na+ [extracellular] + valine [extracellular] → citrulline [extracellular] + Na+ [cytosol] + valine [cytosol]
   Genes: SLC7A6
   Evidence: PMID 14770309, 14770310

623. HMR_9598
   chloride [extracellular] + 2 Na+ [extracellular] + valine [extracellular] → chloride [cytosol] + 2 Na+ [cytosol] + valine [cytosol]
   Genes: SLC6A9 or SLC6A14

624. HMR_5843
   arginine [cytosol] + Na+ [extracellular] + serine [extracellular] → arginine [extracellular] + Na+ [cytosol] + serine [cytosol]
   Genes: SLC7A6
   Evidence: PMID 14770309, 14770310

625. HMR_5844
   Na+ [extracellular] + ornithine [cytosol] + serine [extracellular] → Na+ [cytosol] + ornithine [extracellular] + serine [cytosol]
   Genes: SLC7A6
   Evidence: PMID 14770309, 14770310

626. HMR_5846
   citrulline [cytosol] + Na+ [extracellular] + serine [extracellular] → citrulline [extracellular] + Na+ [cytosol] + serine [cytosol]
   Genes: SLC7A6
   Evidence: PMID 14770309, 14770310

627. HMR_6374
   H+ [extracellular] + serine [extracellular] → H+ [cytosol] + serine [cytosol]
   Genes: SLC36A1 or SLC36A4
   Evidence: PMID 12748860

628. HMR_6375
   Na+ [extracellular] + serine [extracellular] → Na+ [cytosol] + serine [cytosol]
   Genes: SLC6A15 or SLC38A1 or SLC38A2 or SLC6A14
   Evidence: PMID 12845534, 10823827, 11452978, 15632147

629. HMR_6381
   H+ [cytosol] + Na+ [extracellular] + serine [extracellular] → H+ [extracellular] + Na+ [cytosol] + serine [cytosol]
   Genes: SLC38A1 or SLC38A2 or SLC6A14
   Evidence: PMID 12845534

630. HMR_9600
   chloride [extracellular] + 2 Na+ [extracellular] + serine [extracellular] → chloride [cytosol] + 2 Na+ [cytosol] + serine [cytosol]
   Genes: SLC6A9 or SLC6A14

631. HMR_5870
   cysteine [extracellular] + histidine [cytosol] + Na+ [extracellular] → cysteine [cytosol] + histidine [extracellular] + Na+ [cytosol]
   Genes: SLC7A6
   Evidence: PMID 14770309, 14770310

632. HMR_5875
   histidine [cytosol] + leucine [extracellular] + Na+ [extracellular] → histidine [extracellular] + leucine [cytosol] + Na+ [cytosol]
   Genes: SLC7A6
   Evidence: PMID 14770309, 14770310

633. HMR_5885
   asparagine [extracellular] + histidine [cytosol] + Na+ [extracellular] → asparagine [cytosol] + histidine [extracellular] + Na+ [cytosol]
   Genes: SLC7A6
   Evidence: PMID 14770309, 14770310

634. HMR_5900
   histidine [cytosol] + homoserine [extracellular] + Na+ [extracellular] → histidine [extracellular] + homoserine [cytosol] + Na+ [cytosol]
   Genes: SLC7A6
   Evidence: PMID 14770309, 14770310

635. HMR_5905
   histidine [cytosol] + isoleucine [extracellular] + Na+ [extracellular] → histidine [extracellular] + isoleucine [cytosol] + Na+ [cytosol]
   Genes: SLC7A6
   Evidence: PMID 14770309, 14770310

636. HMR_6313
   H+ [cytosol] + histidine [cytosol] + ornithine [mitochondria] → H+ [mitochondria] + histidine [mitochondria] + ornithine [cytosol]
   Genes: SLC25A15
   Evidence: PMID 14598172

637. HMR_6314
   histidine [mitochondria] + ornithine [cytosol] + H+ [inner mitochondria] → H+ [mitochondria] + histidine [cytosol] + ornithine [mitochondria]
   Genes: SLC25A15
   Evidence: PMID 14598172

638. HMR_5105
   H+ [cytosol] + ornithine [mitochondria] → H+ [mitochondria] + ornithine [cytosol]
   Genes: SLC25A15
   Evidence: PMID 14598172, 8132483

639. HMR_5834
   alanine [extracellular] + Na+ [extracellular] + ornithine [cytosol] → alanine [cytosol] + Na+ [cytosol] + ornithine [extracellular]
   Genes: SLC7A6
   Evidence: PMID 14770309, 14770310

640. HMR_5839
   glutamine [extracellular] + Na+ [extracellular] + ornithine [cytosol] → glutamine [cytosol] + Na+ [cytosol] + ornithine [extracellular]
   Genes: SLC7A6
   Evidence: PMID 14770309, 14770310

641. HMR_5874
   leucine [extracellular] + Na+ [extracellular] + ornithine [cytosol] → leucine [cytosol] + Na+ [cytosol] + ornithine [extracellular]
   Genes: SLC7A6
   Evidence: PMID 14770309, 14770310

642. HMR_5884
   asparagine [extracellular] + Na+ [extracellular] + ornithine [cytosol] → asparagine [cytosol] + Na+ [cytosol] + ornithine [extracellular]
   Genes: SLC7A6
   Evidence: PMID 14770309, 14770310

643. HMR_5899
   homoserine [extracellular] + Na+ [extracellular] + ornithine [cytosol] → homoserine [cytosol] + Na+ [cytosol] + ornithine [extracellular]
   Genes: SLC7A6
   Evidence: PMID 14770309, 14770310

644. HMR_5904
   isoleucine [extracellular] + Na+ [extracellular] + ornithine [cytosol] → isoleucine [cytosol] + Na+ [cytosol] + ornithine [extracellular]
   Genes: SLC7A6
   Evidence: PMID 14770309, 14770310

645. HMR_6301
   lysine [mitochondria] + ornithine [cytosol] + H+ [inner mitochondria] → H+ [mitochondria] + lysine [cytosol] + ornithine [mitochondria]
   Genes: SLC25A15
   Evidence: PMID 14598172

646. HMR_5897
   homoserine [extracellular] + lysine [cytosol] + Na+ [extracellular] → homoserine [cytosol] + lysine [extracellular] + Na+ [cytosol]
   Genes: SLC7A6
   Evidence: PMID 14770309, 14770310

647. HMR_6302
   lysine [cytosol] + ornithine [mitochondria] + H+ [inner mitochondria] → H+ [mitochondria] + lysine [mitochondria] + ornithine [cytosol]
   Genes: SLC25A15
   Evidence: PMID 14598172

648. HMR_6321
   H+ [cytosol] + lysine [mitochondria] → H+ [mitochondria] + lysine [cytosol]
   Genes: SLC25A15
   Evidence: PMID 14598172, 8132483

649. HMR_6307
   arginine [mitochondria] + ornithine [cytosol] + H+ [inner mitochondria] → arginine [cytosol] + H+ [mitochondria] + ornithine [mitochondria]
   Genes: SLC25A15
   Evidence: PMID 14598172

650. HMR_5883
   arginine [cytosol] + asparagine [extracellular] + Na+ [extracellular] → arginine [extracellular] + asparagine [cytosol] + Na+ [cytosol]
   Genes: SLC7A6
   Evidence: PMID 14770309, 14770310

651. HMR_5898
   arginine [cytosol] + homoserine [extracellular] + Na+ [extracellular] → arginine [extracellular] + homoserine [cytosol] + Na+ [cytosol]
   Genes: SLC7A6
   Evidence: PMID 14770309, 14770310

652. HMR_5903
   arginine [cytosol] + isoleucine [extracellular] + Na+ [extracellular] → arginine [extracellular] + isoleucine [cytosol] + Na+ [cytosol]
   Genes: SLC7A6
   Evidence: PMID 14770309, 14770310

653. HMR_6308
   arginine [cytosol] + ornithine [mitochondria] + H+ [inner mitochondria] → arginine [mitochondria] + H+ [mitochondria] + ornithine [cytosol]
   Genes: SLC25A15
   Evidence: PMID 14598172

654. HMR_6324
   arginine [mitochondria] + H+ [cytosol] → arginine [cytosol] + H+ [mitochondria]
   Genes: SLC25A15
   Evidence: PMID 14598172, 8132483

655. HMR_6323
   arginine [cytosol] + H+ [inner mitochondria] → arginine [mitochondria] + H+ [mitochondria]
   Genes: SLC25A15
   Evidence: PMID 14598172, 18406340

656. Arginine Mitochondrial Transport via Ornithine Carrier (ARGtm), EC 4.3.2.1
   arginine [cytosol] + H+ [mitochondria] ⇌ arginine [mitochondria] + H+ [cytosol]
   Genes: SLC25A15
   Evidence: PMID 14598172

657. Transport of Alanine by Y+Lat1 Or Y+Lat2 with Symporter of H (ALAyLATthc)
   alanine [extracellular] + arginine [cytosol] + H+ [extracellular] → alanine [cytosol] + arginine [extracellular] + H+ [cytosol]
   Genes: (SLC7A6 and SLC3A2) or (SLC7A7 and SLC3A2)
   Evidence: PMID 11546643, 18195088

658. Transport of Glutamine by Y+Lat1 Or Y+Lat2 with Symporter of H (GLNyLATthc)
   arginine [cytosol] + glutamine [extracellular] + H+ [extracellular] → arginine [extracellular] + glutamine [cytosol] + H+ [cytosol]
   Genes: (SLC7A6 and SLC3A2) or (SLC7A7 and SLC3A2)
   Evidence: PMID 11546643, 18195088

659. Transport of Leucine by Y+Lat1 Or Y+Lat2 with Symporter of H (LEUyLAThtc)
   arginine [cytosol] + H+ [extracellular] + leucine [extracellular] → arginine [extracellular] + H+ [cytosol] + leucine [cytosol]
   Genes: (SLC7A6 and SLC3A2) or (SLC7A7 and SLC3A2)
   Evidence: PMID 11546643, 18195088

660. Transport of Phenylalanine by Y+Lat1 Or Y+Lat2 with Symport of H (PHEyLATthc)
   arginine [cytosol] + H+ [extracellular] + phenylalanine [extracellular] → arginine [extracellular] + H+ [cytosol] + phenylalanine [cytosol]
   Genes: (SLC7A6 and SLC3A2) or (SLC7A7 and SLC3A2)
   Evidence: PMID 11546643, 18195088

661. HMR_6317
   citrulline [mitochondria] + ornithine [cytosol] + H+ [inner mitochondria] → citrulline [cytosol] + H+ [mitochondria] + ornithine [mitochondria]
   Genes: SLC25A15
   Evidence: PMID 14598172

662. HMR_5831
   citrulline [cytosol] + glycine [extracellular] + Na+ [extracellular] → citrulline [extracellular] + glycine [cytosol] + Na+ [cytosol]
   Genes: SLC7A6
   Evidence: PMID 14770309, 14770310

663. HMR_5836
   alanine [extracellular] + citrulline [cytosol] + Na+ [extracellular] → alanine [cytosol] + citrulline [extracellular] + Na+ [cytosol]
   Genes: SLC7A6
   Evidence: PMID 14770309, 14770310

664. HMR_5841
   citrulline [cytosol] + glutamine [extracellular] + Na+ [extracellular] → citrulline [extracellular] + glutamine [cytosol] + Na+ [cytosol]
   Genes: SLC7A6
   Evidence: PMID 14770309, 14770310

665. HMR_5861
   citrulline [cytosol] + Na+ [extracellular] + phenylalanine [extracellular] → citrulline [extracellular] + Na+ [cytosol] + phenylalanine [cytosol]
   Genes: SLC7A6
   Evidence: PMID 14770309, 14770310

666. HMR_5871
   citrulline [cytosol] + cysteine [extracellular] + Na+ [extracellular] → citrulline [extracellular] + cysteine [cytosol] + Na+ [cytosol]
   Genes: SLC7A6
   Evidence: PMID 14770309, 14770310

667. HMR_5876
   citrulline [cytosol] + leucine [extracellular] + Na+ [extracellular] → citrulline [extracellular] + leucine [cytosol] + Na+ [cytosol]
   Genes: SLC7A6
   Evidence: PMID 14770309, 14770310

668. HMR_5886
   asparagine [extracellular] + citrulline [cytosol] + Na+ [extracellular] → asparagine [cytosol] + citrulline [extracellular] + Na+ [cytosol]
   Genes: SLC7A6
   Evidence: PMID 14770309, 14770310

669. HMR_5901
   citrulline [cytosol] + homoserine [extracellular] + Na+ [extracellular] → citrulline [extracellular] + homoserine [cytosol] + Na+ [cytosol]
   Genes: SLC7A6
   Evidence: PMID 14770309, 14770310

670. HMR_5906
   citrulline [cytosol] + isoleucine [extracellular] + Na+ [extracellular] → citrulline [extracellular] + isoleucine [cytosol] + Na+ [cytosol]
   Genes: SLC7A6
   Evidence: PMID 14770309, 14770310

671. HMR_6318
   citrulline [cytosol] + H+ [cytosol] + ornithine [mitochondria] → citrulline [mitochondria] + H+ [mitochondria] + ornithine [cytosol]
   Genes: SLC25A15
   Evidence: PMID 14598172

672. HMR_6327
   citrulline [mitochondria] + H+ [inner mitochondria] → citrulline [cytosol] + H+ [mitochondria]
   Genes: SLC25A15
   Evidence: PMID 14598172, 8132483

673. Citrulline Mitochondrial Transport via Proton Antiport (CITRtm), EC 3.2.1.14
   citrulline [mitochondria] ⇌ citrulline [cytosol]
   Genes: SLC25A15
   Evidence: PMID 14598172

674. HMR_9595
   chloride [extracellular] + leucine [extracellular] + 2 Na+ [extracellular] → chloride [cytosol] + leucine [cytosol] + 2 Na+ [cytosol]
   Genes: SLC6A9 or SLC6A14

675. HMR_9594
   chloride [extracellular] + isoleucine [extracellular] + 2 Na+ [extracellular] → chloride [cytosol] + isoleucine [cytosol] + 2 Na+ [cytosol]
   Genes: SLC6A9 or SLC6A14

676. HMR_6379
   homoserine [extracellular] + Na+ [extracellular] → homoserine [cytosol] + Na+ [cytosol]
   Genes: SLC7A2 or SLC7A1
   Evidence: PMID 12845534, 10823827, 11452978, 15632147

677. HMR_6383
   H+ [cytosol] + homoserine [extracellular] + Na+ [extracellular] → H+ [extracellular] + homoserine [cytosol] + Na+ [cytosol]
   Genes: SLC7A2 or SLC7A1
   Evidence: PMID 12845534

678. HMR_6380
   glutamine [extracellular] + H+ [cytosol] + Na+ [extracellular] → glutamine [cytosol] + H+ [extracellular] + Na+ [cytosol]
   Genes: SLC38A1 or SLC38A2 or SLC6A14
   Evidence: PMID 12845534

679. HMR_4982
   sarcosine [cytosol] ⇌ sarcosine [extracellular]
   Evidence: PMID 11004451, 4684694, 5096515, 7388024

680. HMR_8731
   sarcosine [cytosol] ⇌ sarcosine [mitochondria]

681. HMR_3850
   sarcosine [cytosol] ⇌ sarcosine [peroxisome]

682. HMR_6371
   glycine [extracellular] + H+ [extracellular] → glycine [cytosol] + H+ [cytosol]
   Genes: SLC36A1 or SLC36A4
   Evidence: PMID 12748860

683. HMR_9616
   chloride [extracellular] + glycine [extracellular] + Na+ [extracellular] → chloride [cytosol] + glycine [cytosol] + Na+ [cytosol]
   Genes: SLC6A9

684. HMR_6377
   cysteine [extracellular] + Na+ [extracellular] → cysteine [cytosol] + Na+ [cytosol]
   Genes: SLC6A15 or SLC1A5 or SLC1A4 or SLC6A14
   Evidence: PMID 12845534, 10823827, 11452978, 15632147

685. HMR_9599
   chloride [extracellular] + cysteine [extracellular] + 2 Na+ [extracellular] → chloride [cytosol] + cysteine [cytosol] + 2 Na+ [cytosol]
   Genes: SLC6A9 or SLC6A14

686. HMR_6382
   asparagine [extracellular] + H+ [cytosol] + Na+ [extracellular] → asparagine [cytosol] + H+ [extracellular] + Na+ [cytosol]
   Genes: SLC38A1 or SLC38A2 or SLC6A14
   Evidence: PMID 12845534

687. HMR_6372
   alanine [extracellular] + H+ [extracellular] → alanine [cytosol] + H+ [cytosol]
   Genes: SLC36A1 or SLC36A4
   Evidence: PMID 12748860

688. HMR_9591
   alanine [extracellular] + chloride [extracellular] + 2 Na+ [extracellular] → alanine [cytosol] + chloride [cytosol] + 2 Na+ [cytosol]
   Genes: SLC6A9 or SLC6A14

689. Transport of Hydroxy-Proline (4HPROLTASCT1)
   alanine [extracellular] + Na+ [extracellular] + trans-4-hydroxy-L-proline [cytosol] → alanine [cytosol] + Na+ [cytosol] + trans-4-hydroxy-L-proline [extracellular]
   Genes: SLC1A4
   Evidence: PMID 14502423, 17475673

690. HMR_6525
   chloride [extracellular] + HCO3- [cytosol] → chloride [cytosol] + HCO3- [extracellular]
   Genes: CELSR3 or SLC4A3 or SLC4A2

691. Transport of Deoxycholate, Antiport with Bicarbonate (C04483t2)
   3alpha,12alpha-dihydroxy-5beta-cholanate [cytosol] + HCO3- [extracellular] ⇌ HCO3- [cytosol] + 3alpha,12alpha-dihydroxy-5beta-cholanate [extracellular]
   Evidence: PMID 9334206

692. HMR_1878
   HCO3- [cytosol] + taurocholate [extracellular] → HCO3- [extracellular] + taurocholate [cytosol]
   Genes: SLCO4A1

693. Transport of Taurodeoxycholate, Antiport with Bicarbonate (C05463t2)
   HCO3- [extracellular] + taurodeoxycholate [cytosol] ⇌ HCO3- [cytosol] + taurodeoxycholate [extracellular]
   Evidence: PMID 9334206

694. HMR_1914
   HCO3- [cytosol] + sulfate [extracellular] → HCO3- [extracellular] + sulfate [cytosol]
   Genes: SLC26A2 or SLC26A11
   Evidence: PMID 12759755

695. Transport of 5Beta-Cholestane-3Alpha, 7Alpha, 12Alpha, 24S, 25-Pentol, Atiport with Bicarbonate (CE1273t2)
   HCO3- [extracellular] + 5beta-cholestane-3alpha,7alpha,12alpha,24s,25-pentol [cytosol] ⇌ HCO3- [cytosol] + 5beta-cholestane-3alpha,7alpha,12alpha,24s,25-pentol [extracellular]
   Evidence: PMID 9334206

696. HMR_4946
   2 HCO3- [cytosol] + sulfate [extracellular] → 2 HCO3- [extracellular] + sulfate [cytosol]
   Genes: SLC26A2 or SLC26A11
   Evidence: PMID 12759755

697. 12-Dehydrocholic acid transport via bicarbonate countertransport (12DHCHOLt)
   HCO3- [cytosol] + 12-Dehydrocholic acid; 12-Oxodeoxycholic acid; 12oxo-3alpha,7alpha-Dihydroxy-5beta-cholan-24-oic acid [extracellular] ⇌ HCO3- [extracellular] + 12-Dehydrocholic acid; 12-Oxodeoxycholic acid; 12oxo-3alpha,7alpha-Dihydroxy-5beta-cholan-24-oic acid [cytosol]
   Genes: SLC51A
   Evidence: PMID 25210150, 26579438

698. 12-Dehydrocholic acid ABC bile acid transporter (12DHCHOLabc)
   ATP [cytosol] + H2O [cytosol] + 12-Dehydrocholic acid; 12-Oxodeoxycholic acid; 12oxo-3alpha,7alpha-Dihydroxy-5beta-cholan-24-oic acid [cytosol] → ADP [cytosol] + H+ [cytosol] + Pi [cytosol] + 12-Dehydrocholic acid; 12-Oxodeoxycholic acid; 12oxo-3alpha,7alpha-Dihydroxy-5beta-cholan-24-oic acid [extracellular]
   Genes: ABCC3 or ABCC4
   Evidence: PMID 25210150, 26579438, 23506869

699. 3-Dehydrochenodeoxycholic acid transport via bicarbonate countertransport (3DHCDCHOLt)
   HCO3- [cytosol] + 3-Dehydrochenodeoxychollyc acid; 7oxo-3alpha-hydroxy-5beta-cholan-24-oic acid [extracellular] ⇌ HCO3- [extracellular] + 3-Dehydrochenodeoxychollyc acid; 7oxo-3alpha-hydroxy-5beta-cholan-24-oic acid [cytosol]
   Genes: SLC51A
   Evidence: PMID 25210150, 26579438

700. 3-Dehydrochenodeoxycholic acid ABC bile acid transporter (3DHCDCHOLabc)
   ATP [cytosol] + H2O [cytosol] + 3-Dehydrochenodeoxychollyc acid; 7oxo-3alpha-hydroxy-5beta-cholan-24-oic acid [cytosol] → ADP [cytosol] + H+ [cytosol] + Pi [cytosol] + 3-Dehydrochenodeoxychollyc acid; 7oxo-3alpha-hydroxy-5beta-cholan-24-oic acid [extracellular]
   Genes: ABCC3 or ABCC4
   Evidence: PMID 25210150, 26579438, 23506869

701. 3-Dehydrocholic acid  transport via bicarbonate countertransport (3DHCHOLt)
   HCO3- [cytosol] + 3-Dehydrocholic acid; 3oxo-7alpha,12alpha-Dihydroxy-5beta-cholan-24-oic acid [extracellular] ⇌ HCO3- [extracellular] + 3-Dehydrocholic acid; 3oxo-7alpha,12alpha-Dihydroxy-5beta-cholan-24-oic acid [cytosol]
   Genes: SLC51A
   Evidence: PMID 25210150, 26579438